# Fatty acid biosynthesis - Phaeobacter sp. LSS9
KEGG pathway phq00061
Organism: Phaeobacter sp. LSS9 (Prokaryotes > Bacteria > Alphaproteobacteria > Phaeobacter)
Projected from a reference pathway through KEGG orthologs, so not all of it need apply to this organism.
Class: Metabolism > Lipid metabolism

[Fatty acid biosynthesis, elongation (module M00083, complete in this genome)]
(1) Acetyl-[acyl-carrier protein] + Malonyl-[acyl-carrier protein] => Acetoacetyl-[acp]. Acetyl-[acyl-carrier protein] + Malonyl-[acyl-carrier protein] <=> Acetoacetyl-[acp] + CO2 + Acyl-carrier protein (R04355, EC 2.3.1.179, 2.3.1.41). Catalysed by 3-oxoacyl-[acyl-carrier-protein] synthase I: D1820_15185; 3-oxoacyl-[acyl-carrier-protein] synthase II: fabF (D1820_04850).
(2) Acetoacetyl-[acp] <=> (3R)-3-Hydroxybutanoyl-[acyl-carrier protein]. (3R)-3-Hydroxybutanoyl-[acyl-carrier protein] + NADP+ <=> Acetoacetyl-[acp] + NADPH + H+ (R04533, EC 1.1.1.100). Catalysed by 3-oxoacyl-[acyl-carrier protein] reductase: D1820_01080, fabG (D1820_04870), D1820_13530.
(3) (3R)-3-Hydroxybutanoyl-[acyl-carrier protein] <=> But-2-enoyl-[acyl-carrier protein]. (3R)-3-Hydroxybutanoyl-[acyl-carrier protein] <=> But-2-enoyl-[acyl-carrier protein] + H2O (R04428, EC 4.2.1.59). Catalysed by 3-hydroxyacyl-[acyl-carrier protein] dehydratase / trans-2-decenoyl-[acyl-carrier protein] isomerase: D1820_15190; 3-hydroxyacyl-[acyl-carrier-protein] dehydratase: fabZ (D1820_03140).
(4) But-2-enoyl-[acyl-carrier protein] <=> Butyryl-[acp]. Butyryl-[acp] + NAD+ <=> But-2-enoyl-[acyl-carrier protein] + NADH + H+ (R04429, EC 1.3.1.9). Catalysed by enoyl-[acyl-carrier protein] reductase I: fabI (D1820_04375), D1820_15180. Alternatively: Butyryl-[acp] + NADP+ <=> But-2-enoyl-[acyl-carrier protein] + NADPH + H+ (R04430, EC 1.3.1.10). Catalysed by enoyl-[acyl-carrier protein] reductase I: fabI, D1820_15180.
(5) Butyryl-[acp] + Malonyl-[acyl-carrier protein] => 3-Oxohexanoyl-[acp]. Butyryl-[acp] + Malonyl-[acyl-carrier protein] <=> 3-Oxohexanoyl-[acp] + CO2 + Acyl-carrier protein (R04952, EC 2.3.1.179, 2.3.1.41). Catalysed by 3-oxoacyl-[acyl-carrier-protein] synthase I: D1820_15185; 3-oxoacyl-[acyl-carrier-protein] synthase II: fabF.
(6) 3-Oxohexanoyl-[acp] <=> (3R)-3-Hydroxyhexanoyl-[acyl-carrier protein]. (3R)-3-Hydroxyhexanoyl-[acyl-carrier protein] + NADP+ <=> 3-Oxohexanoyl-[acp] + NADPH + H+ (R04953, EC 1.1.1.100). Catalysed by 3-oxoacyl-[acyl-carrier protein] reductase: D1820_01080, fabG, D1820_13530.
(7) (3R)-3-Hydroxyhexanoyl-[acyl-carrier protein] <=> trans-Hex-2-enoyl-[acp]. (3R)-3-Hydroxyhexanoyl-[acyl-carrier protein] <=> trans-Hex-2-enoyl-[acp] + H2O (R04954, EC 4.2.1.59). Catalysed by 3-hydroxyacyl-[acyl-carrier protein] dehydratase / trans-2-decenoyl-[acyl-carrier protein] isomerase: D1820_15190; 3-hydroxyacyl-[acyl-carrier-protein] dehydratase: fabZ.
(8) trans-Hex-2-enoyl-[acp] <=> Hexanoyl-[acp]. Hexanoyl-[acp] + NAD+ <=> trans-Hex-2-enoyl-[acp] + NADH + H+ (R04955, EC 1.3.1.9). Catalysed by enoyl-[acyl-carrier protein] reductase I: fabI, D1820_15180. Alternatively: Hexanoyl-[acp] + NADP+ <=> trans-Hex-2-enoyl-[acp] + NADPH + H+ (R04956, EC 1.3.1.10). Catalysed by enoyl-[acyl-carrier protein] reductase I: fabI, D1820_15180.
(9) Hexanoyl-[acp] + Malonyl-[acyl-carrier protein] => 3-Oxooctanoyl-[acp]. Hexanoyl-[acp] + Malonyl-[acyl-carrier protein] <=> 3-Oxooctanoyl-[acp] + CO2 + Acyl-carrier protein (R04957, EC 2.3.1.179, 2.3.1.41). Catalysed by 3-oxoacyl-[acyl-carrier-protein] synthase I: D1820_15185; 3-oxoacyl-[acyl-carrier-protein] synthase II: fabF.
(10) 3-Oxooctanoyl-[acp] <=> (3R)-3-Hydroxyoctanoyl-[acyl-carrier protein]. (3R)-3-Hydroxyoctanoyl-[acyl-carrier protein] + NADP+ <=> 3-Oxooctanoyl-[acp] + NADPH + H+ (R04536, EC 1.1.1.100). Catalysed by 3-oxoacyl-[acyl-carrier protein] reductase: D1820_01080, fabG, D1820_13530.
(11) (3R)-3-Hydroxyoctanoyl-[acyl-carrier protein] <=> trans-Oct-2-enoyl-[acp]. (3R)-3-Hydroxyoctanoyl-[acyl-carrier protein] <=> trans-Oct-2-enoyl-[acp] + H2O (R04537, EC 4.2.1.59). Catalysed by 3-hydroxyacyl-[acyl-carrier protein] dehydratase / trans-2-decenoyl-[acyl-carrier protein] isomerase: D1820_15190; 3-hydroxyacyl-[acyl-carrier-protein] dehydratase: fabZ.
(12) trans-Oct-2-enoyl-[acp] <=> Octanoyl-[acp]. Octanoyl-[acp] + NAD+ <=> trans-Oct-2-enoyl-[acp] + NADH + H+ (R04958, EC 1.3.1.9). Catalysed by enoyl-[acyl-carrier protein] reductase I: fabI, D1820_15180. Alternatively: Octanoyl-[acp] + NADP+ <=> trans-Oct-2-enoyl-[acp] + NADPH + H+ (R04959, EC 1.3.1.10). Catalysed by enoyl-[acyl-carrier protein] reductase I: fabI, D1820_15180.
(13) Octanoyl-[acp] + Malonyl-[acyl-carrier protein] => 3-Oxodecanoyl-[acp]. Octanoyl-[acp] + Malonyl-[acyl-carrier protein] <=> 3-Oxodecanoyl-[acp] + CO2 + Acyl-carrier protein (R04960, EC 2.3.1.179, 2.3.1.41). Catalysed by 3-oxoacyl-[acyl-carrier-protein] synthase I: D1820_15185; 3-oxoacyl-[acyl-carrier-protein] synthase II: fabF.
(14) 3-Oxodecanoyl-[acp] <=> (3R)-3-Hydroxydecanoyl-[acyl-carrier protein]. (3R)-3-Hydroxydecanoyl-[acyl-carrier protein] + NADP+ <=> 3-Oxodecanoyl-[acp] + NADPH (R04534, EC 1.1.1.100). Catalysed by 3-oxoacyl-[acyl-carrier protein] reductase: D1820_01080, fabG, D1820_13530.
(15) (3R)-3-Hydroxydecanoyl-[acyl-carrier protein] <=> trans-Dec-2-enoyl-[acp]. (3R)-3-Hydroxydecanoyl-[acyl-carrier protein] <=> trans-Dec-2-enoyl-[acp] + H2O (R04535, EC 4.2.1.59). Catalysed by 3-hydroxyacyl-[acyl-carrier protein] dehydratase / trans-2-decenoyl-[acyl-carrier protein] isomerase: D1820_15190; 3-hydroxyacyl-[acyl-carrier-protein] dehydratase: fabZ.
(16) trans-Dec-2-enoyl-[acp] <=> Decanoyl-[acp]. Decanoyl-[acp] + NAD+ <=> trans-Dec-2-enoyl-[acp] + NADH + H+ (R04961, EC 1.3.1.9). Catalysed by enoyl-[acyl-carrier protein] reductase I: fabI, D1820_15180. Alternatively: Decanoyl-[acp] + NADP+ <=> trans-Dec-2-enoyl-[acp] + NADPH + H+ (R04962, EC 1.3.1.10). Catalysed by enoyl-[acyl-carrier protein] reductase I: fabI, D1820_15180.
(17) Decanoyl-[acp] + Malonyl-[acyl-carrier protein] => 3-Oxododecanoyl-[acp]. Decanoyl-[acp] + Malonyl-[acyl-carrier protein] <=> 3-Oxododecanoyl-[acp] + CO2 + Acyl-carrier protein (R04963, EC 2.3.1.179, 2.3.1.41). Catalysed by 3-oxoacyl-[acyl-carrier-protein] synthase I: D1820_15185; 3-oxoacyl-[acyl-carrier-protein] synthase II: fabF.
(18) 3-Oxododecanoyl-[acp] <=> (3R)-3-Hydroxydodecanoyl-[acyl-carrier protein]. (3R)-3-Hydroxydodecanoyl-[acyl-carrier protein] + NADP+ <=> 3-Oxododecanoyl-[acp] + NADPH + H+ (R04964, EC 1.1.1.100). Catalysed by 3-oxoacyl-[acyl-carrier protein] reductase: D1820_01080, fabG, D1820_13530.
(19) (3R)-3-Hydroxydodecanoyl-[acyl-carrier protein] <=> trans-Dodec-2-enoyl-[acp]. (3R)-3-Hydroxydodecanoyl-[acyl-carrier protein] <=> trans-Dodec-2-enoyl-[acp] + H2O (R04965, EC 4.2.1.59). Catalysed by 3-hydroxyacyl-[acyl-carrier protein] dehydratase / trans-2-decenoyl-[acyl-carrier protein] isomerase: D1820_15190; 3-hydroxyacyl-[acyl-carrier-protein] dehydratase: fabZ.
(20) trans-Dodec-2-enoyl-[acp] <=> Dodecanoyl-[acyl-carrier protein]. Dodecanoyl-[acyl-carrier protein] + NAD+ <=> trans-Dodec-2-enoyl-[acp] + NADH + H+ (R04724, EC 1.3.1.9). Catalysed by enoyl-[acyl-carrier protein] reductase I: fabI, D1820_15180. Alternatively: Dodecanoyl-[acyl-carrier protein] + NADP+ <=> trans-Dodec-2-enoyl-[acp] + NADPH + H+ (R04725, EC 1.3.1.10). Catalysed by enoyl-[acyl-carrier protein] reductase I: fabI, D1820_15180.
(21) Dodecanoyl-[acyl-carrier protein] + Malonyl-[acyl-carrier protein] => 3-Oxotetradecanoyl-[acp]. Dodecanoyl-[acyl-carrier protein] + Malonyl-[acyl-carrier protein] <=> 3-Oxotetradecanoyl-[acp] + CO2 + Acyl-carrier protein (R04726, EC 2.3.1.179, 2.3.1.41). Catalysed by 3-oxoacyl-[acyl-carrier-protein] synthase I: D1820_15185; 3-oxoacyl-[acyl-carrier-protein] synthase II: fabF.
(22) 3-Oxotetradecanoyl-[acp] <=> (3R)-3-Hydroxytetradecanoyl-[acyl-carrier protein]. (3R)-3-Hydroxytetradecanoyl-[acyl-carrier protein] + NADP+ <=> 3-Oxotetradecanoyl-[acp] + NADPH + H+ (R04566, EC 1.1.1.100). Catalysed by 3-oxoacyl-[acyl-carrier protein] reductase: D1820_01080, fabG, D1820_13530.
(23) (3R)-3-Hydroxytetradecanoyl-[acyl-carrier protein] <=> trans-Tetradec-2-enoyl-[acp]. (3R)-3-Hydroxytetradecanoyl-[acyl-carrier protein] <=> trans-Tetradec-2-enoyl-[acp] + H2O (R04568, EC 4.2.1.59). Catalysed by 3-hydroxyacyl-[acyl-carrier protein] dehydratase / trans-2-decenoyl-[acyl-carrier protein] isomerase: D1820_15190; 3-hydroxyacyl-[acyl-carrier-protein] dehydratase: fabZ.
(24) trans-Tetradec-2-enoyl-[acp] <=> Tetradecanoyl-[acp]. Tetradecanoyl-[acp] + NAD+ <=> trans-Tetradec-2-enoyl-[acp] + NADH + H+ (R04966, EC 1.3.1.9). Catalysed by enoyl-[acyl-carrier protein] reductase I: fabI, D1820_15180. Alternatively: Tetradecanoyl-[acp] + NADP+ <=> trans-Tetradec-2-enoyl-[acp] + NADPH + H+ (R04967, EC 1.3.1.10). Catalysed by enoyl-[acyl-carrier protein] reductase I: fabI, D1820_15180.
(25) Tetradecanoyl-[acp] + Malonyl-[acyl-carrier protein] => 3-Oxohexadecanoyl-[acp]. Tetradecanoyl-[acp] + Malonyl-[acyl-carrier protein] <=> 3-Oxohexadecanoyl-[acp] + CO2 + Acyl-carrier protein (R04968, EC 2.3.1.179, 2.3.1.41). Catalysed by 3-oxoacyl-[acyl-carrier-protein] synthase I: D1820_15185; 3-oxoacyl-[acyl-carrier-protein] synthase II: fabF.
(26) 3-Oxohexadecanoyl-[acp] <=> (3R)-3-Hydroxypalmitoyl-[acyl-carrier protein]. (3R)-3-Hydroxypalmitoyl-[acyl-carrier protein] + NADP+ <=> 3-Oxohexadecanoyl-[acp] + NADPH + H+ (R04543, EC 1.1.1.100). Catalysed by 3-oxoacyl-[acyl-carrier protein] reductase: D1820_01080, fabG, D1820_13530.
(27) (3R)-3-Hydroxypalmitoyl-[acyl-carrier protein] <=> trans-Hexadec-2-enoyl-[acp]. (3R)-3-Hydroxypalmitoyl-[acyl-carrier protein] <=> trans-Hexadec-2-enoyl-[acp] + H2O (R04544, EC 4.2.1.59). Catalysed by 3-hydroxyacyl-[acyl-carrier protein] dehydratase / trans-2-decenoyl-[acyl-carrier protein] isomerase: D1820_15190; 3-hydroxyacyl-[acyl-carrier-protein] dehydratase: fabZ.
(28) trans-Hexadec-2-enoyl-[acp] <=> Hexadecanoyl-[acp]. Hexadecanoyl-[acp] + NAD+ <=> trans-Hexadec-2-enoyl-[acp] + NADH + H+ (R04969, EC 1.3.1.9). Catalysed by enoyl-[acyl-carrier protein] reductase I: fabI, D1820_15180. Alternatively: Hexadecanoyl-[acp] + NADP+ <=> trans-Hexadec-2-enoyl-[acp] + NADPH + H+ (R04970, EC 1.3.1.10). Catalysed by enoyl-[acyl-carrier protein] reductase I: fabI, D1820_15180.

[Fatty acid biosynthesis, initiation (module M00082, complete in this genome)]
(1) Acetyl-CoA <=> Malonyl-CoA. ATP + Acetyl-CoA + HCO3- <=> ADP + Orthophosphate + Malonyl-CoA (R00742, EC 6.4.1.2). Catalysed by acetyl-CoA carboxylase, biotin carboxylase subunit: accC (D1820_02330); acetyl-CoA carboxylase carboxyl transferase subunit alpha: D1820_09950; acetyl-CoA carboxylase carboxyl transferase subunit beta: D1820_13680; acetyl-CoA carboxylase biotin carboxyl carrier protein: accB (D1820_02335).
(2) Malonyl-CoA => Malonyl-[acyl-carrier protein]. Malonyl-CoA + Acyl-carrier protein <=> CoA + Malonyl-[acyl-carrier protein] (R01626, EC 2.3.1.39). Catalysed by [acyl-carrier-protein] S-malonyltransferase: fabD (D1820_04875), D1820_11600.
(3) From the substrate of step 1: Acetyl-CoA => Acetyl-[acyl-carrier protein]. Reaction R01624. No gene is listed for this step.
(4) Acetyl-[acyl-carrier protein] + Malonyl-[acyl-carrier protein] => Acetoacetyl-[acp]. Reaction R04355 (D1820_15185, fabF), as in step 1 of module M00083.
- Alternative to steps 3-4: Acetyl-CoA + Malonyl-[acyl-carrier protein] => Acetoacetyl-[acp]. Acetyl-CoA + Malonyl-[acyl-carrier protein] <=> Acetoacetyl-[acp] + CoA + CO2 (R10707, EC 2.3.1.180). Catalysed by 3-oxoacyl-[acyl-carrier-protein] synthase III: D1820_01370.

[Further reactions]
- Hexadecanoic acid => Palmitoyl-CoA. ATP + Hexadecanoic acid + CoA <=> AMP + Palmitoyl-CoA + Diphosphate (R01280, EC 6.2.1.3). Catalysed by long-chain-fatty-acid---CoA ligase: D1820_14165, D1820_11110, D1820_14940.
- Acyl-[acyl-carrier protein] + Malonyl-[acyl-carrier protein] => 3-Oxoacyl-[acyl-carrier protein]. Acyl-[acyl-carrier protein] + Malonyl-[acyl-carrier protein] <=> 3-Oxoacyl-[acyl-carrier protein] + CO2 + Acyl-carrier protein (R02768, EC 2.3.1.179, 2.3.1.41). Catalysed by 3-oxoacyl-[acyl-carrier-protein] synthase I: D1820_15185; 3-oxoacyl-[acyl-carrier-protein] synthase II: fabF.
- 3-Oxoacyl-[acyl-carrier protein] <=> (3R)-3-Hydroxyacyl-[acyl-carrier protein]. (3R)-3-Hydroxyacyl-[acyl-carrier protein] + NADP+ <=> 3-Oxoacyl-[acyl-carrier protein] + NADPH + H+ (R02767, EC 1.1.1.100). Catalysed by 3-oxoacyl-[acyl-carrier protein] reductase: D1820_01080, fabG, D1820_13530.
- (3R)-3-Hydroxyacyl-[acyl-carrier protein] <=> trans-2,3-Dehydroacyl-[acyl-carrier protein]. (3R)-3-Hydroxyacyl-[acyl-carrier protein] <=> trans-2,3-Dehydroacyl-[acyl-carrier protein] + H2O (R10208, EC 4.2.1.59). Catalysed by 3-hydroxyacyl-[acyl-carrier protein] dehydratase / trans-2-decenoyl-[acyl-carrier protein] isomerase: D1820_15190; 3-hydroxyacyl-[acyl-carrier-protein] dehydratase: fabZ.
- trans-2,3-Dehydroacyl-[acyl-carrier protein] <=> Acyl-[acyl-carrier protein]. Acyl-[acyl-carrier protein] + NAD+ <=> trans-2,3-Dehydroacyl-[acyl-carrier protein] + NADH + H+ (R01403, EC 1.3.1.9). Catalysed by enoyl-[acyl-carrier protein] reductase I: fabI, D1820_15180.
- trans-2,3-Dehydroacyl-[acyl-carrier protein] <=> Acyl-[acyl-carrier protein]. Acyl-[acyl-carrier protein] + NADP+ <=> trans-2,3-Dehydroacyl-[acyl-carrier protein] + NADPH + H+ (R01404, EC 1.3.1.10). Catalysed by enoyl-[acyl-carrier protein] reductase I: fabI, D1820_15180.
- Hexadecanoyl-[acp] + Malonyl-[acyl-carrier protein] => 3-Oxostearoyl-[acp]. Hexadecanoyl-[acp] + Malonyl-[acyl-carrier protein] <=> 3-Oxostearoyl-[acp] + Acyl-carrier protein + CO2 (R07762, EC 2.3.1.179, 2.3.1.41). Catalysed by 3-oxoacyl-[acyl-carrier-protein] synthase I: D1820_15185; 3-oxoacyl-[acyl-carrier-protein] synthase II: fabF.
- 3-Oxostearoyl-[acp] <=> (3R)-3-Hydroxyoctadecanoyl-[acyl-carrier protein]. 3-Oxostearoyl-[acp] + NADPH + H+ <=> (3R)-3-Hydroxyoctadecanoyl-[acyl-carrier protein] + NADP+ (R07763, EC 1.1.1.100). Catalysed by 3-oxoacyl-[acyl-carrier protein] reductase: D1820_01080, fabG, D1820_13530.
- (3R)-3-Hydroxyoctadecanoyl-[acyl-carrier protein] <=> (2E)-Octadecenoyl-[acp]. (3R)-3-Hydroxyoctadecanoyl-[acyl-carrier protein] <=> (2E)-Octadecenoyl-[acp] + H2O (R07764, EC 2.3.1.-, 4.2.1.-). Catalysed by 3-hydroxyacyl-[acyl-carrier-protein] dehydratase: fabZ.
- (2E)-Octadecenoyl-[acp] <=> Octadecanoyl-[acyl-carrier protein]. (2E)-Octadecenoyl-[acp] + NADH + H+ <=> Octadecanoyl-[acyl-carrier protein] + NAD+ (R07765, EC 1.3.1.9). Catalysed by enoyl-[acyl-carrier protein] reductase I: fabI, D1820_15180.
- trans-Dec-2-enoyl-[acp] <=> cis-Dec-3-enoyl-[acp] (R07639, EC 5.3.3.14). Catalysed by 3-hydroxyacyl-[acyl-carrier protein] dehydratase / trans-2-decenoyl-[acyl-carrier protein] isomerase: D1820_15190.
- Long-chain fatty acid => Long-chain acyl-CoA. ATP + Long-chain fatty acid + CoA <=> AMP + Diphosphate + Long-chain acyl-CoA (R00390, EC 6.2.1.3). Catalysed by long-chain-fatty-acid---CoA ligase: D1820_14165, D1820_11110, D1820_14940.

[Other genes on the map]
- D1820_04865: acyl carrier protein [K02078]
- D1820_03965: acyl carrier protein [K02078]

[Modules complete in this genome]
- beta-Oxidation, acyl-CoA synthesis (M00086)
- Fatty acid biosynthesis, initiation (M00082)
- Fatty acid biosynthesis, elongation (M00083)
